RNA polymerase - Halomonas sp. KO116
KEGG pathway hak03020
Organism: Halomonas sp. KO116 (Prokaryotes > Bacteria > other Gammaproteobacteria > Halomonas)
Projected from a reference pathway through KEGG orthologs, so not all of it need apply to this organism.
Class: Genetic Information Processing > Transcription

[Genes]
KO116_04157: DNA-directed RNA polymerase subunit alpha [K03040; EC 2.7.7.6]
KO116_04188: DNA-directed RNA polymerase subunit beta [K03043; EC 2.7.7.6]
KO116_04187: DNA-directed RNA polymerase subunit beta [K03046; EC 2.7.7.6]
KO116_00100: DNA-directed RNA polymerase subunit omega [K03060; EC 2.7.7.6]
